A KEGG organism pathway
Organism: Mycobacterium canettii CIPT 140010059 (Prokaryotes > Bacteria > Actinomycetota > Mycobacterium)
The steps and any description are KEGG's general ones. This genome's genes are matched to them by orthology.
Only part of this genome's gene assignments is listed here.

Reaction sequence 1
1) UDP => dUDP. dUDP + Thioredoxin disulfide + H2O <=> Thioredoxin + UDP (R02018, EC 1.17.4.1). Catalysed by ribonucleoside-diphosphate reductase alpha chain: nrdZ (MCAN_05731), nrdE (MCAN_30761); ribonucleoside-diphosphate reductase beta chain: nrdB (MCAN_02391), nrdF1 (MCAN_20011), nrdF2 (MCAN_30731).
2) dUDP <=> dUTP. ATP + dUDP <=> ADP + dUTP (R02331, EC 2.7.4.6). Catalysed by nucleoside-diphosphate kinase: ndkA (MCAN_24841).
3) dUTP => dUMP. dUTP + H2O <=> dUMP + Diphosphate (R02100, EC 3.6.1.23). Catalysed by dUTP diphosphatase: dut (MCAN_27231).
4) dUMP => dTMP. dUMP + 5,10-Methylenetetrahydrofolate <=> Dihydrofolate + dTMP (R02101, EC 2.1.1.45). Catalysed by thymidylate synthase: thyA (MCAN_27921). Alternatively: 5,10-Methylenetetrahydrofolate + dUMP + NADPH + H+ <=> Tetrahydrofolate + dTMP + NADP+ (R06613, EC 2.1.1.148). Catalysed by thymidylate synthase (FAD): thyX (MCAN_27811).
5) dTMP => dTDP. ATP + dTMP <=> ADP + dTDP (R02094, EC 2.7.4.9). Catalysed by dTMP kinase: tmk (MCAN_32661).
6) dTDP <=> dTTP. ATP + dTDP <=> ADP + dTTP (R02093, EC 2.7.4.6). Catalysed by nucleoside-diphosphate kinase: ndkA.

Reaction sequence 2
1) UMP <=> UDP. ATP + UMP <=> ADP + UDP (R00158, EC 2.7.4.22). Catalysed by uridylate kinase: pyrH (MCAN_29041).
2) UDP <=> UTP. ATP + UDP <=> ADP + UTP (R00156, EC 2.7.4.6). Catalysed by nucleoside-diphosphate kinase: ndkA.
3) UTP => CTP. ATP + UTP + Ammonia <=> ADP + Orthophosphate + CTP (R00571, EC 6.3.4.2). Catalysed by CTP synthase: pyrG (MCAN_17081). Alternatively: ATP + UTP + L-Glutamine + H2O <=> ADP + Orthophosphate + CTP + L-Glutamate (R00573, EC 6.3.4.2). Catalysed by CTP synthase: pyrG.
4) CTP <=> CDP. ATP + CDP <=> ADP + CTP (R00570, EC 2.7.4.6). Catalysed by nucleoside-diphosphate kinase: ndkA.

Reaction sequence 3
1) ADP => dADP. dADP + Thioredoxin disulfide + H2O <=> Thioredoxin + ADP (R02017, EC 1.17.4.1). Catalysed by ribonucleoside-diphosphate reductase alpha chain: nrdZ, nrdE; ribonucleoside-diphosphate reductase beta chain: nrdB, nrdF1, nrdF2.
2) dADP => dATP. ATP + dADP <=> ADP + dATP (R01137, EC 2.7.4.6). Catalysed by nucleoside-diphosphate kinase: ndkA.
3) New starting compound: GDP => dGDP. dGDP + Thioredoxin disulfide + H2O <=> GDP + Thioredoxin (R02019, EC 1.17.4.1). Catalysed by ribonucleoside-diphosphate reductase alpha chain: nrdZ, nrdE; ribonucleoside-diphosphate reductase beta chain: nrdB, nrdF1, nrdF2.
4) dGDP => dGTP. ATP + dGDP <=> ADP + dGTP (R01857, EC 2.7.4.6). Catalysed by nucleoside-diphosphate kinase: ndkA.
5) New starting compound: CDP => dCDP. dCDP + Thioredoxin disulfide + H2O <=> Thioredoxin + CDP (R02024, EC 1.17.4.1). Catalysed by ribonucleoside-diphosphate reductase alpha chain: nrdZ, nrdE; ribonucleoside-diphosphate reductase beta chain: nrdB, nrdF1, nrdF2.
6) dCDP <=> dCTP. ATP + dCDP <=> ADP + dCTP (R02326, EC 2.7.4.6). Catalysed by nucleoside-diphosphate kinase: ndkA.
7) New starting compound: UDP => dUDP. Reaction R02018 (nrdZ, nrdE, nrdB, nrdF1, nrdF2), as in step 1 of reaction sequence 1.
8) dUDP <=> dUTP. Reaction R02331 (ndkA), as in step 2 of reaction sequence 1.

Reaction sequence 4
1) L-Glutamine => Carbamoyl phosphate. 2 ATP + L-Glutamine + HCO3- + H2O <=> 2 ADP + Orthophosphate + L-Glutamate + Carbamoyl phosphate (R00575, EC 6.3.5.5). Catalysed by carbamoyl-phosphate synthase large subunit: carB (MCAN_14001); carbamoyl-phosphate synthase small subunit: carA (MCAN_13991).
2) Carbamoyl phosphate => N-Carbamoyl-L-aspartate. Carbamoyl phosphate + L-Aspartate <=> Orthophosphate + N-Carbamoyl-L-aspartate (R01397, EC 2.1.3.2). Catalysed by aspartate carbamoyltransferase catalytic subunit: pyrB (MCAN_13961).
3) N-Carbamoyl-L-aspartate <=> (S)-Dihydroorotate. (S)-Dihydroorotate + H2O <=> N-Carbamoyl-L-aspartate (R01993, EC 3.5.2.3). Catalysed by dihydroorotase: pyrC (MCAN_13971).
4) (S)-Dihydroorotate <=> Orotate. (S)-Dihydroorotate + Quinone <=> Orotate + Hydroquinone (R01868, EC 1.3.5.2). Catalysed by dihydroorotate dehydrogenase: pyrD (MCAN_21631).
5) Orotate + 5-Phospho-alpha-D-ribose 1-diphosphate <=> Orotidine 5'-phosphate. Orotidine 5'-phosphate + Diphosphate <=> Orotate + 5-Phospho-alpha-D-ribose 1-diphosphate (R01870, EC 2.4.2.10). Catalysed by orotate phosphoribosyltransferase: pyrE (MCAN_03841).
6) Orotidine 5'-phosphate => UMP. Orotidine 5'-phosphate <=> UMP + CO2 (R00965, EC 4.1.1.23). Catalysed by orotidine-5'-phosphate decarboxylase: pyrF (MCAN_14011).

Further reactions
Uracil => UMP. UMP + Diphosphate <=> Uracil + 5-Phospho-alpha-D-ribose 1-diphosphate (R00966, EC 2.4.2.9). Catalysed by uracil phosphoribosyltransferase: upp (MCAN_33321); pyrimidine operon attenuation protein / uracil phosphoribosyltransferase: pyrR (MCAN_13951).
dUMP => dUDP. ATP + dUMP <=> ADP + dUDP (R02098, EC 2.7.4.9). Catalysed by dTMP kinase: tmk.
Deoxyuridine <=> Uracil. Deoxyuridine + Orthophosphate <=> Uracil + 2-Deoxy-D-ribose 1-phosphate (R02484, EC 2.4.2.4). Catalysed by thymidine phosphorylase: deoA (MCAN_33401).
Thymidine <=> Thymine + 2-Deoxy-D-ribose 1-phosphate. Thymidine + Orthophosphate <=> Thymine + 2-Deoxy-D-ribose 1-phosphate (R01570, EC 2.4.2.4). Catalysed by thymidine phosphorylase: deoA.
dTTP => dTMP. dTTP + H2O <=> dTMP + Diphosphate (R11323, EC 3.6.1.9). Catalysed by nucleoside triphosphate diphosphatase: MCAN_10261.
UTP => UMP. UTP + H2O <=> UMP + Diphosphate (R00662, EC 3.6.1.9). Catalysed by nucleoside triphosphate diphosphatase: MCAN_10261.
CTP => CMP. CTP + H2O <=> CMP + Diphosphate (R00515, EC 3.6.1.9). Catalysed by nucleoside triphosphate diphosphatase: MCAN_10261.
CMP <=> CDP. ATP + CMP <=> ADP + CDP (R00512, EC 2.7.4.25). Catalysed by CMP/dCMP kinase: cmk (MCAN_17231).
dCMP <=> dCDP. ATP + dCMP <=> ADP + dCDP (R01665, EC 2.7.4.25). Catalysed by CMP/dCMP kinase: cmk.
2'-Deoxy-5-hydroxymethylcytidine-5'-diphosphate => 2'-Deoxy-5-hydroxymethylcytidine-5'-triphosphate. 2'-Deoxy-5-hydroxymethylcytidine-5'-diphosphate + ATP <=> 2'-Deoxy-5-hydroxymethylcytidine-5'-triphosphate + ADP (R00139, EC 2.7.4.6). Catalysed by nucleoside-diphosphate kinase: ndkA.
Deoxycytidine => Deoxyuridine. Deoxycytidine + H2O <=> Deoxyuridine + Ammonia (R02485, EC 3.5.4.5). Catalysed by cytidine deaminase: cdd (MCAN_33411).
dCTP => dUTP. dCTP + H2O <=> dUTP + Ammonia (R02325, EC 3.5.4.13). Catalysed by dCTP deaminase: dcd (MCAN_03231).
Cytidine => Uridine. Cytidine + H2O <=> Uridine + Ammonia (R01878, EC 3.5.4.5). Catalysed by cytidine deaminase: cdd.

This pathway is Pyrimidine metabolism - Mycobacterium canettii CIPT 140010059.
KEGG pathway mce00240
Class: Metabolism > Nucleotide metabolism

Modules complete in this genome
Pyrimidine ribonucleotide biosynthesis, UMP => UDP/UTP,CDP/CTP (M00052)
Deoxyribonucleotide biosynthesis, ADP/GDP/CDP/UDP => dATP/dGTP/dCTP/dUTP (M00053)
Pyrimidine deoxyribonucleotide biosynthesis, UDP => dTTP (M00938)
